One subsystem of Model Exported from COBRA Toolbox (emilpaulitz/PCM), a genome-scale metabolic model of an organism or community that the file does not name: 4 reactions and 4 genes.

- NADP+ + Arogenate → NADPH + CO2, carbon dioxide + L-Tyrosine in the chloroplast. L-arogenate:NADP+ oxidoreductase (EC 1.3.1.78), encoded by ATSus_1_1G24490. Rhea 15417, 15418; KEGG R00733; MetaNetX MNXR106659.
- Chorismate ⇌ Prephenate in the chloroplast. Chorismate pyruvatemutase (EC 5.4.99.5), encoded by ATSus_1_3G38520. Rhea 13897, 13898; KEGG R01715; MetaNetX MNXR153200.
- alpha-Ketoglutarate, 2-Oxoglutarate + Arogenate ⇌ Glutamate + Prephenate in the chloroplast. L-arogenate:2-oxoglutarate aminotransferase (EC 2.6.1.79), encoded by ATSus_1_2G21910. Rhea 22880, 22881; KEGG R07276; MetaNetX MNXR149850.
- Oxaloacetate + Arogenate ⇌ Aspartate + Prephenate in the chloroplast. L-arogenate:2-oxoglutarate aminotransferase (EC 2.6.1.57, 2.6.1.78), encoded by At2g22250. Rhea 20445, 20446; KEGG R01731; MetaNetX MNXR147400. Imported from aragem model, gpr from Uniprot

Genes: ATSus_1_1G24490, ATSus_1_3G38520, ATSus_1_2G21910, At2g22250

Subsystem: MetaCyc:L-tyrosine biosynthesis II